Phenylpropanoid biosynthesis in Escherichia coli EC1846
Subsystem of AGORA2 Escherichia coli EC1846, a genome-scale metabolic model of Escherichia coli EC1846, version 2.01. It holds 4 reactions and 2 genes.

1. Coniferyl aldehyde:NADP oxidoreductase (CALDHOR)
   Coniferaldehyde + H2O + NADP+ <=> Ferulate + 2 H+ + NADPH  (cytosol)
   Genes: WP_001299679.1 or ECEC1846_RS17515

2. Coniferyl aldehyde:NAD oxidoreductase (CALDOR)
   Coniferaldehyde + H2O + NAD+ <=> Ferulate + 2 H+ + NADH  (cytosol)
   Genes: WP_001299679.1 or ECEC1846_RS17515

3. sinapoyl aldehyde:NADP oxidoreductase (SALDOR)
   H2O + NADP+ + Sinapaldehyde <=> 2 H+ + NADPH + Sinapate  (cytosol)
   Genes: ECEC1846_RS17515 or WP_001299679.1

4. sinapoyl aldehyde:NAD oxidoreductase (SPLALDOR)
   H2O + NAD+ + Sinapaldehyde <=> 2 H+ + NADH + Sinapate  (cytosol)
   Genes: WP_001299679.1 or ECEC1846_RS17515